Folate Metabolism in an organism or community that the file does not name
Subsystem of MegaModel for ASV00192 from 2 GCFs (ModelSEED/ProjectNotebooks), a genome-scale metabolic model of an organism or community that the file does not name. It holds 11 reactions and 11 genes.
The model file names no subsystems; reactions are grouped by the subsystem or pathway that their identifiers have in BiGG, VMH, KEGG or MetaCyc, so a group may be only a fragment of its pathway.

1. alkaline phosphatase (Dihydroneopterin) (AKP1), EC 3.1.3.1
   7,8-dihydroneopterin 3-triphosphate(4-) + 3 H2O => Dihydroneopterin + 2 H+ + 3 phosphate  (cytosol)
   Genes: g.2253.peg.632 or g.2253.peg.534
   MetaNetX MNXR603

2. dihydrofolate reductase (DHFOR2), EC 1.5.1.3
   7,8-Dihydrofolate + NADP+ <=> Folate + NADPH  (cytosol)
   Genes: g.2253.peg.95
   MetaNetX MNXR2269

3. TetrahydrofolateL-glutamate gamma-ligase (ADP-forming) (FPGS_tm), EC 6.3.2.17
   ATP + L-glutamate + 5,6,7,8-Tetrahydrofolate => Tetrahydrofolyl-[Glu](2) + ADP + H+ + phosphate  (cytosol)
   Genes: 553206.4.1769_11_19.peg
   MetaNetX MNXR82872

4. 5-Formethyltetrahydrofolate Cyclo-Ligase (FTHFCL), EC 6.3.3.2
   5-formyltetrahydrofolate(2-) + ATP => 5,10-Methenyltetrahydrofolate + ADP + phosphate  (cytosol)
   Genes: g.2253.peg.992
   Rhea 10491; KEGG R02301; MetaNetX MNXR99668

5. Methenyltetrahydrofolate Cyclohydrolase (MTHFC), EC 3.5.4.9
   H2O + 5,10-Methenyltetrahydrofolate <=> 10-Formyltetrahydrofolate + H+  (cytosol)
   Genes: g.2253.peg.1936 or (g.2253.peg.1308 and g.2253.peg.1308)
   Rhea 23703; KEGG R01655; MetaNetX MNXR101748

6. Folylpolyglutamate Synthetase (10Fthf) (FPGS7), EC 6.3.2.17
   10-Formyltetrahydrofolate + ATP + 4 L-glutamate => 10-formyltetrahydrofolate-[Glu](5) + ADP + 3 H2O + H+ + phosphate  (cytosol)
   Genes: g.2253.peg.698 and g.2253.peg.698
   MetaNetX MNXR81305

7. Methylenetetrahydrofolate Dehydrogenase (NADP) (MTHFD), EC 1.5.1.5
   5,10-Methylenetetrahydrofolate + NADP+ <=> 5,10-Methenyltetrahydrofolate + NADPH  (cytosol)
   Genes: g.2253.peg.1308 and g.2253.peg.1308
   Rhea 22815; KEGG R01220; MetaNetX MNXR101749

8. Formate-Tetrahydrofolate Ligase (FTHFL), EC 6.3.2.17
   ATP + Formate + 5,6,7,8-Tetrahydrofolate => 10-Formyltetrahydrofolate + ADP + phosphate  (cytosol)
   Genes: g.2253.peg.1936
   MetaNetX MNXR2319

9. 2-amino-4-hydroxy-6-hydroxymethyldihydropteridine diphosphokinase (HPPK), EC 2.7.6.3
   2-Amino-4-hydroxy-6-hydroxymethyl-7,8-dihydropteridine + ATP => 2-Amino-4-hydroxy-6-hydroxymethyl-7,8-dihydropteridine diphosphate + AMP + H+  (cytosol)
   Genes: 553206.4.2105.peg
   MetaNetX MNXR55638

10. dihydropteroate synthase (FOLD3), EC 2.5.1.15
   2-Amino-4-hydroxy-6-hydroxymethyl-7,8-dihydropteridine diphosphate + 4-Aminobenzoate => Dihydropteroate + Diphosphate  (cytosol)
   Genes: 553206.4.2103.peg
   MetaNetX MNXR69004

11. methylenetetrahydrofolate reductase NADPH2 (METFR), EC 1.5.1.20
   5-Methyltetrahydrofolate + NADP+ <=> 2 H+ + 5,10-Methylenetetrahydrofolate + NADPH  (cytosol)
   Genes: g.2253.peg.1746
   MetaNetX MNXR3645